JX_bin_5_pep (JianfengLiu1/Biohydrogen_GEMs_iMeta): Cofactor and Prosthetic Group Biosynthesis
Organism: an organism or community that the file does not name
71 reactions and 45 genes.
The model file names no subsystems; reactions are grouped by the subsystem or pathway that their identifiers have in BiGG, VMH, KEGG or MetaCyc, so a group may be only a fragment of its pathway.

1. 4-amino-4-deoxychorismate synthase, EC 2.6.1.85
   Chorismate + L-Glutamine -> 4-amino-4-deoxychorismate + L-Glutamate  (cytosol)
   Genes: JX_bin_5_GM000815

2. 4-aminobenzoate synthase, EC 4.1.3.38
   4-amino-4-deoxychorismate -> 4-Aminobenzoate + H+ + Pyruvate  (cytosol)
   Genes: JX_bin_5_GM000109

3. Dihydropteroate synthase, EC 2.5.1.15
   4-Aminobenzoate + 6-hydroxymethyl-dihydropterin pyrophosphate -> Dihydropteroate + Diphosphate  (cytosol)
   Genes: JX_bin_5_GM000819

4. Dihydrofolate synthase, EC 6.3.2.12, 6.3.2.17
   ATP + Dihydropteroate + L-Glutamate -> ADP + 7,8-Dihydrofolate + H+ + Phosphate  (cytosol)
   Genes: JX_bin_5_GM000393

5. 1-deoxy-D-xylulose 5-phosphate synthase, EC 2.2.1.7
   Glyceraldehyde 3-phosphate + H+ + Pyruvate -> CO2 + 1-deoxy-D-xylulose 5-phosphate  (cytosol)
   Genes: JX_bin_5_GM000940

6. 1-deoxy-D-xylulose reductoisomerase, EC 1.1.1.267
   1-deoxy-D-xylulose 5-phosphate + H+ + NADPH -> 2-C-methyl-D-erythritol 4-phosphate + NADP+  (cytosol)
   Genes: JX_bin_5_GM001496

7. 2-C-methyl-D-erythritol 4-phosphate cytidylyltransferase, EC 2.7.7.60
   2-C-methyl-D-erythritol 4-phosphate + CTP + H+ -> 4-(cytidine 5'-diphospho)-2-C-methyl-D-erythritol + Diphosphate  (cytosol)
   Genes: JX_bin_5_GM001244

8. 4-(cytidine 5'-diphospho)-2-C-methyl-D-erythritol kinase, EC 2.7.1.148
   4-(cytidine 5'-diphospho)-2-C-methyl-D-erythritol + ATP -> 2-phospho-4-(cytidine 5'-diphospho)-2-C-methyl-D-erythritol + ADP + H+  (cytosol)
   Genes: JX_bin_5_GM001160

9. 2-C-methyl-D-erythritol 2,4-cyclodiphosphate synthase, EC 4.6.1.12
   2-phospho-4-(cytidine 5'-diphospho)-2-C-methyl-D-erythritol -> 2-C-methyl-D-erythritol 2,4-cyclodiphosphate + CMP  (cytosol)
   Genes: JX_bin_5_GM001243

10. 2C-methyl-D-erythritol 2,4 cyclodiphosphate dehydratase
   2-C-methyl-D-erythritol 2,4-cyclodiphosphate + NADH -> 1-hydroxy-2-methyl-2-(E)-butenyl 4-diphosphate + H2O + NAD+  (cytosol)
   Genes: JX_bin_5_GM001498

11. 1-hydroxy-2-methyl-2-(E)-butenyl 4-diphosphate reductase (dmpp), EC 1.17.1.2
   1-hydroxy-2-methyl-2-(E)-butenyl 4-diphosphate + H+ + NADH -> Dimethylallyl diphosphate + H2O + NAD+  (cytosol)
   Genes: JX_bin_5_GM001550

12. Dimethylallyltranstransferase, EC 2.5.1.1
   Dimethylallyl diphosphate + Isopentenyl diphosphate -> Geranyl diphosphate + Diphosphate  (cytosol)
   Genes: JX_bin_5_GM000943 or JX_bin_5_GM001866

13. Geranyltranstransferase, EC 2.5.1.10
   Geranyl diphosphate + Isopentenyl diphosphate -> Farnesyl diphosphate + Diphosphate  (cytosol)
   Genes: JX_bin_5_GM000943 or JX_bin_5_GM001866

14. Octaprenyl pyrophosphate synthase, EC 2.5.1.90
   Farnesyl diphosphate + 5 Isopentenyl diphosphate -> All-trans-Octaprenyl diphosphate + 5 Diphosphate  (cytosol)
   Genes: JX_bin_5_GM001866

15. 1,4-dihydroxy-2-naphthoate octaprenyltransferase
   1,4-Dihydroxy-2-naphthoate + All-trans-Octaprenyl diphosphate -> 2-Demethylmenaquinone 8 + CO2 + H+ + Diphosphate  (cytosol)

16. Undecaprenyl diphosphate synthase, EC 2.5.1.31
   Farnesyl diphosphate + 8 Isopentenyl diphosphate + H+ -> 8 Diphosphate + Undecaprenyl diphosphate  (cytosol)
   Genes: JX_bin_5_GM001494

17. 1-hydroxy-2-methyl-2-(E)-butenyl 4-diphosphate reductase (ipdp), EC 1.17.1.2
   1-hydroxy-2-methyl-2-(E)-butenyl 4-diphosphate + H+ + NADH -> H2O + Isopentenyl diphosphate + NAD+  (cytosol)
   Genes: JX_bin_5_GM001550

18. Thiazole phosphate synthesis
   ATP + L-Cysteine + 1-deoxy-D-xylulose 5-phosphate + L-Tyrosine -> 4-Methyl-5-(2-phosphoethyl)-thiazole + 4-Hydroxy-benzyl alcohol + L-Alanine + AMP + CO2 + H2O + H+ + Diphosphate  (cytosol)

19. Thiamine-phosphate diphosphorylase, EC 2.5.1.3
   2-Methyl-4-amino-5-hydroxymethylpyrimidine diphosphate + 4-Methyl-5-(2-phosphoethyl)-thiazole + H+ -> Diphosphate + Thiamin monophosphate  (cytosol)

20. Thiamine-phosphate kinase, EC 2.7.4.16
   Thiamin monophosphate + ATP -> ADP + Thiamine diphosphate  (cytosol)

21. Glutamyl-tRNA synthetase, EC 6.1.1.17, 6.1.1.24
   ATP + L-Glutamate + TRNA (Glu) -> AMP + L-Glutamyl-tRNA(Glu) + Diphosphate  (cytosol)
   Genes: JX_bin_5_GM001768

22. Glutamyl-tRNA reductase, EC 1.2.1.70
   L-Glutamyl-tRNA(Glu) + H+ + NADPH -> L-Glutamate 1-semialdehyde + NADP+ + TRNA (Glu)  (cytosol)

23. Glutamate-1-semialdehyde aminotransferase, EC 5.4.3.8
   L-Glutamate 1-semialdehyde <-> 5-Amino-4-oxopentanoate  (cytosol)
   Genes: JX_bin_5_GM000461 or JX_bin_5_GM001878 or JX_bin_5_GM002020

24. GSEALD
   L-Glutamate 1-semialdehyde + H2O + NADP+ -> L-Glutamate + 2 H+ + NADPH  (cytosol)

25. O-Phospho-4-hydroxy-L-threonine:2-oxoglutarate aminotransferase, EC 2.6.1.52
   L-Glutamate + 2-Oxo-3-hydroxy-4-phosphobutanoate <-> 2-Oxoglutarate + O-Phospho-4-hydroxy-L-threonine  (cytosol)

26. 4-Hydroxy-L-threonine synthase, EC 4.2.3.1
   H2O + O-Phospho-4-hydroxy-L-threonine -> 4-Hydroxy-L-threonine + Phosphate  (cytosol)
   Genes: JX_bin_5_GM000627

27. 4-Hydroxy-L-threonine kinase, EC 2.7.1
   4-Hydroxy-L-threonine + ATP -> ADP + H+ + O-Phospho-4-hydroxy-L-threonine  (cytosol)

28. Pyridoxal 5-phosphate synthase, EC 4.3.3.6
   Glyceraldehyde 3-phosphate + L-Glutamine + D-Ribulose 5-phosphate <-> L-Glutamate + 3 H2O + H+ + Phosphate + Pyridoxal 5'-phosphate  (cytosol)
   Genes: JX_bin_5_GM001625

29. Aspartate 1-decarboxylase, EC 4.1.1.11, 4.1.1.15
   L-Aspartate + H+ -> Beta-Alanine + CO2  (cytosol)
   Genes: JX_bin_5_GM001479

30. Pantothenate synthase, EC 6.3.2.1
   Beta-Alanine + ATP + (R)-Pantoate -> AMP + H+ + (R)-Pantothenate + Diphosphate  (cytosol)
   Genes: JX_bin_5_GM001477

31. Pantothenate kinase, EC 2.7.1.33
   ATP + (R)-Pantothenate -> D-4'-Phosphopantothenate + ADP + H+  (cytosol)
   Genes: JX_bin_5_GM000821

32. Phosphopantothenate-cysteine ligase, EC 6.3.2.5
   D-4'-Phosphopantothenate + CTP + L-Cysteine -> N-((R)-4-Phosphopantothenoyl)-L-cysteine + CMP + H+ + Diphosphate  (cytosol)
   Genes: JX_bin_5_GM001905

33. Phosphopantothenoylcysteine decarboxylase, EC 4.1.1.36
   N-((R)-4-Phosphopantothenoyl)-L-cysteine + H+ -> CO2 + Pantetheine 4'-phosphate  (cytosol)
   Genes: JX_bin_5_GM001905

34. Pantetheine-phosphate adenylyltransferase, EC 2.7.7.3
   ATP + H+ + Pantetheine 4'-phosphate -> Dephospho-CoA + Diphosphate  (cytosol)
   Genes: JX_bin_5_GM000300

35. Dephospho-CoA kinase, EC 2.7.1.24
   ATP + Dephospho-CoA -> ADP + CoA + H+  (cytosol)
   Genes: JX_bin_5_GM001886

36. L-aspartate oxidase
   L-Aspartate + Menaquinone 8 -> H+ + Iminoaspartate + Menaquinol 8  (cytosol)

37. Quinolinate synthase, EC 2.5.1.72
   Dihydroxyacetone phosphate + Iminoaspartate -> 2 H2O + Phosphate + Quinolinate  (cytosol)
   Genes: JX_bin_5_GM001282

38. Nicotinate-nucleotide diphosphorylase (carboxylating), EC 2.4.2.19
   2 H+ + 5-Phospho-alpha-D-ribose 1-diphosphate + Quinolinate -> CO2 + Nicotinate D-ribonucleotide + Diphosphate  (cytosol)
   Genes: JX_bin_5_GM001280

39. 3,4-Dihydroxy-2-butanone-4-phosphate synthase, EC 4.1.99.12
   D-Ribulose 5-phosphate -> 3,4-dihydroxy-2-butanone 4-phosphate + Formate  (cytosol)
   Genes: JX_bin_5_GM001893

40. Riboflavin synthase, EC 2.5.1.78, 2.5.1.9
   4-(1-D-Ribitylamino)-5-aminouracil + 3,4-dihydroxy-2-butanone 4-phosphate -> 6,7-Dimethyl-8-(1-D-ribityl)lumazine + 2 H2O + Phosphate  (cytosol)
   Genes: JX_bin_5_GM001892 or JX_bin_5_GM001894 or (JX_bin_5_GM001892 and JX_bin_5_GM001894)

41. Riboflavin synthase, EC 2.5.1.9
   2 6,7-Dimethyl-8-(1-D-ribityl)lumazine -> 4-(1-D-Ribitylamino)-5-aminouracil + Riboflavin C17H20N4O6  (cytosol)
   Genes: JX_bin_5_GM001892 or (JX_bin_5_GM001892 and JX_bin_5_GM001894)

42. Riboflavin kinase, EC 2.7.1.26
   ATP + Riboflavin C17H20N4O6 -> ADP + FMN C17H19N4O9P + H+  (cytosol)
   Genes: JX_bin_5_GM001730

43. FMN adenylyltransferase, EC 2.7.7.2
   ATP + FMN C17H19N4O9P + H+ -> FAD + Diphosphate  (cytosol)
   Genes: JX_bin_5_GM001730

44. Dihydroneopterin aldolase reversible, EC 4.1.2.25
   Dihydroneopterin <-> 6-hydroxymethyl dihydropterin + Glycolaldehyde  (cytosol)

45. 6-hydroxymethyl-dihydropterin pyrophosphokinase, EC 2.7.6.3
   6-hydroxymethyl dihydropterin + ATP -> 6-hydroxymethyl-dihydropterin pyrophosphate + AMP + H+  (cytosol)
   Genes: JX_bin_5_GM000817

46. MNXR18583
   Reduced FMN + NADH + O2 <-> H+ + Barbiturate + 5,6-Dimethylbenzimidazole + D-Erythrose 4-phosphate + H2O + NAD+  (cytosol)

47. Erythrose 4-phosphate dehydrogenase, EC 1.2.1.72
   D-Erythrose 4-phosphate + H2O + NAD+ <-> 4-Phospho-D-erythronate + 2 H+ + NADH  (cytosol)
   Genes: JX_bin_5_GM000047

48. Erythronate 4-phosphate (4per) dehydrogenase, EC 1.1.1.290
   4-Phospho-D-erythronate + NAD+ <-> H+ + NADH + 2-Oxo-3-hydroxy-4-phosphobutanoate  (cytosol)

49. GDP diphosphokinase, EC 2.7.6.5
   ATP + GDP -> AMP + H+ + Guanosine 3',5'-bis(diphosphate)  (cytosol)
   Genes: JX_bin_5_GM001954

50. Guanosine-3',5'-bis(diphosphate) 3'-diphosphatase, EC 3.1.7.2
   H2O + Guanosine 3',5'-bis(diphosphate) -> GDP + Diphosphate  (cytosol)
   Genes: JX_bin_5_GM000798 or JX_bin_5_GM001954

51. GTP cyclohydrolase I, EC 3.5.4.16
   GTP + H2O -> 2-Amino-4-hydroxy-6-(erythro-1,2,3-trihydroxypropyl)dihydropteridine triphosphate + Formate + H+  (cytosol)
   Genes: JX_bin_5_GM000820

52. GTP cyclohydrolase II (25drapp), EC 3.5.4.25
   GTP + 3 H2O -> 2,5-Diamino-6-(ribosylamino)-4-(3H)-pyrimidinone 5'-phosphate + Formate + 2 H+ + Diphosphate  (cytosol)
   Genes: JX_bin_5_GM001893

53. Diaminohydroxyphosphoribosylaminopryrimidine deaminase (25drapp), EC 3.5.4.26
   2,5-Diamino-6-(ribosylamino)-4-(3H)-pyrimidinone 5'-phosphate + H2O + H+ -> 5-Amino-6-(5'-phosphoribosylamino)uracil + Ammonium  (cytosol)
   Genes: JX_bin_5_GM001895

54. 5-amino-6-(5-phosphoribosylamino)uracil reductase, EC 1.1.1.193
   5-Amino-6-(5'-phosphoribosylamino)uracil + H+ + NADPH -> 5-Amino-6-(5'-phosphoribitylamino)uracil + NADP+  (cytosol)
   Genes: JX_bin_5_GM001895

55. Pyrimidine phosphatase, EC 3.1.3.-, 3.1.3.104
   5-Amino-6-(5'-phosphoribitylamino)uracil + H2O -> 4-(1-D-Ribitylamino)-5-aminouracil + Phosphate  (cytosol)
   Genes: JX_bin_5_GM001892

56. GTP diphosphokinase, EC 2.7.6.5
   ATP + GTP -> AMP + Guanosine 3'-diphosphate 5'-triphosphate + H+  (cytosol)
   Genes: JX_bin_5_GM001954

57. Guanosine 3'-diphosphate 5'-triphosphate 3'-diphosphatase, EC 3.1.7.2
   Guanosine 3'-diphosphate 5'-triphosphate + H2O -> GTP + Diphosphate  (cytosol)
   Genes: JX_bin_5_GM000798

58. L threonine kinase, EC 2.7.1.177
   ATP + L-Threonine -> ADP + H+ + L-Threonine O-3-phosphate  (cytosol)
   Genes: JX_bin_5_GM001898

59. 3-methyl-2-oxobutanoate hydroxymethyltransferase, EC 2.1.2.11
   3-Methyl-2-oxobutanoate + H2O + 5,10-Methylenetetrahydrofolate -> 2-Dehydropantoate + 5,6,7,8-Tetrahydrofolate  (cytosol)
   Genes: JX_bin_5_GM001476

60. 2-dehydropantoate 2-reductase, EC 1.1.1.169
   2-Dehydropantoate + H+ + NADPH -> NADP+ + (R)-Pantoate  (cytosol)
   Genes: JX_bin_5_GM001307

61. NAD kinase, EC 2.7.1.23
   ATP + NAD+ -> ADP + H+ + NADP+  (cytosol)
   Genes: JX_bin_5_GM000937

62. NAD synthase (nh3), EC 6.3.1.5, 6.3.5.1
   ATP + Deamino-NAD+ + Ammonium -> AMP + H+ + NAD+ + Diphosphate  (cytosol)
   Genes: JX_bin_5_GM000581

63. Nicotinamide-nucleotide adenylyltransferase, EC 2.7.7.1, 2.7.7.18
   ATP + H+ + NMN -> NAD+ + Diphosphate  (cytosol)
   Genes: JX_bin_5_GM000534

64. Naphthoate synthase, EC 4.1.3.36
   O-Succinylbenzoyl-CoA -> CoA + 1,4-Dihydroxy-2-naphthoate  (cytosol)
   Genes: JX_bin_5_GM001262

65. PDBL_3
   Dihydroxyacetone phosphate + L-Glutamine + D-Ribulose 5-phosphate -> L-Glutamate + 3 H2O + H+ + Phosphate + Pyridoxal 5'-phosphate  (cytosol)
   Genes: JX_bin_5_GM001625

66. PDBL_4
   Dihydroxyacetone phosphate + L-Glutamine + Alpha-D-Ribose 5-phosphate -> L-Glutamate + 3 H2O + H+ + Phosphate + Pyridoxal 5'-phosphate  (cytosol)
   Genes: JX_bin_5_GM001625

67. L-aspartate oxidase, EC 1.5.99
   L-Aspartate + Fumarate -> H+ + Iminoaspartate + Succinate  (cytosol)

68. Hydroxymethylpyrimidine kinase (ATP), EC 2.7.1.49
   4-Amino-5-hydroxymethyl-2-methylpyrimidine + ATP -> 4-Amino-2-methyl-5-phosphomethylpyrimidine + ADP + H+  (cytosol)

69. Phosphomethylpyrimidine kinase, EC 2.7.4.7
   4-Amino-2-methyl-5-phosphomethylpyrimidine + ATP -> 2-Methyl-4-amino-5-hydroxymethylpyrimidine diphosphate + ADP  (cytosol)

70. Chorismate pyruvate lyase, EC 4.1.3.40
   Chorismate -> 4-Hydroxybenzoate + Pyruvate  (cytosol)

71. Pyridoxine 5'-phosphate oxidase (anaerboic
   NAD+ + Pyridoxine 5'-phosphate -> H+ + NADH + Pyridoxal 5'-phosphate  (cytosol)

Genes: JX_bin_5_GM000627, JX_bin_5_GM000109, JX_bin_5_GM000815, JX_bin_5_GM001895, JX_bin_5_GM001479, JX_bin_5_GM001160, JX_bin_5_GM001893, JX_bin_5_GM000393, JX_bin_5_GM000819, JX_bin_5_GM000943, JX_bin_5_GM001866, JX_bin_5_GM001550, JX_bin_5_GM001886, JX_bin_5_GM001307, JX_bin_5_GM001496, JX_bin_5_GM000940, JX_bin_5_GM000047, JX_bin_5_GM001730, JX_bin_5_GM000461, JX_bin_5_GM001878, JX_bin_5_GM002020, JX_bin_5_GM001954, JX_bin_5_GM000798, JX_bin_5_GM001768, JX_bin_5_GM000820, JX_bin_5_GM000817, JX_bin_5_GM001898, JX_bin_5_GM001498, JX_bin_5_GM001243, JX_bin_5_GM001244, JX_bin_5_GM001476, JX_bin_5_GM000937, JX_bin_5_GM000581, JX_bin_5_GM000534, JX_bin_5_GM001280, JX_bin_5_GM001262, JX_bin_5_GM001477, JX_bin_5_GM001625, JX_bin_5_GM001892, JX_bin_5_GM000821, JX_bin_5_GM001905, JX_bin_5_GM000300, JX_bin_5_GM001282, JX_bin_5_GM001894, JX_bin_5_GM001494